Peptidoglycan biosynthesis in Kocuria rhizophila DC2201
Subsystem of KBase model GCF_000010285.1, a genome-scale metabolic model of Kocuria rhizophila DC2201. It holds 7 reactions and 5 genes.
The model file names no subsystems; reactions are grouped by the subsystem or pathway that their identifiers have in BiGG, VMH, KEGG or MetaCyc, so a group may be only a fragment of its pathway.

reaction | equation | compartment | EC | gene rule | PMID
rxn03901_c0: Undecaprenyl-diphosphate phosphohydrolase | H2O + Bactoprenyl diphosphate => Phosphate + 2 H+ + Undecaprenylphosphate | cytosol | 3.6.1.27 | KRH_RS06825 | -
rxn03903_c0: UDPMurAc(oyl-L-Ala-D-gamma-Glu-L-Lys-D-Ala-D-Ala):undecaprenyl-phosphate phospho-N-acetylmuramoyl-pentapeptide-transferase | Undecaprenylphosphate + UDPMurAc(oyl-L-Ala-D-gamma-Glu-L-Lys-D-Ala-D-Ala) <=> UMP + MurAc(oyl-L-Ala-D-gamma-Glu-L-Lys-D-Ala-D-Ala)-diphospho- undecaprenol | cytosol | 2.7.8.13 | KRH_RS07290 | -
rxn03904_c0: UDP-N-acetylmuramoyl-L-alanyl-gamma-D-glutamyl-meso-2,6-diaminopimeloyl-D-alanyl-D-alanine:undecaprenyl-phosphate phospho-N-acetylmuramoyl-pentapeptide-transferase | Undecaprenylphosphate + UDP-N-acetylmuramoyl-L-alanyl-D-glutamyl-6-carboxy-L-lysyl-D-alanyl- D-alanine <=> UMP + Undecaprenyl-diphospho-N-acetylmuramoyl-L-alanyl-D-glutamyl-meso-2-6-diaminopimeloyl-D-alanyl-D-alanine | cytosol | 2.7.8.13 | KRH_RS07290 | -
rxn03408_c0: UDP-N-acetyl-D-glucosamine:undecaprenyl-diphospho-N-acetylmuramoyl-L-alanyl-gamma-D-glutamyl-meso-2,6-diaminopimeloyl-D-alanyl-D-alanine 4-beta-N-acetylglucosaminlytransferase | UDP-N-acetylglucosamine + Undecaprenyl-diphospho-N-acetylmuramoyl-L-alanyl-D-glutamyl-meso-2-6-diaminopimeloyl-D-alanyl-D-alanine <=> UDP + Undecaprenyl-diphospho-N-acetylmuramoyl--N-acetylglucosamine-L-ala-D-glu-meso-2-6-diaminopimeloyl-D-ala-D-ala | cytosol | 2.4.1.227 | KRH_RS07275 | -
rxn03409_c0: Undecaprenyl-diphospho-N-acetylmuramoyl-(N-acetylglucosamine)- | ATP + NH3 + Undecaprenyl-diphospho-N-acetylmuramoyl--N-acetylglucosamine-L-ala-D-glu-meso-2-6-diaminopimeloyl-D-ala-D-ala => ADP + Phosphate + H+ + Undecaprenyl-diphospho-N-acetylmuramoyl-(N-acetylglucosamine)-L-alanyl-D-glutaminyl-meso-2,6-diaminopimeloyl-D-alanyl-D-alanine | cytosol | 6.3.1.2 | KRH_RS07100 and KRH_RS05290 | -
rxn03933_c0: UDP-N-acetyl-D-glucosamine:N-acetyl-alpha-D-muramyl(oyl-L-Ala-gamma-D-Glu-L-Lys-D-Ala-D-Ala)-diphosphoundecaprenol 4-beta-N-acetylglucosaminlytransferase | UDP-N-acetylglucosamine + MurAc(oyl-L-Ala-D-gamma-Glu-L-Lys-D-Ala-D-Ala)-diphospho- undecaprenol <=> UDP + Undecaprenyl-diphospho-N-acetylmuramoyl-(N-acetylglucosamine)-L-alanyl-gamma-D-glutamyl-L-lysyl-D-alanyl-D-alanine | cytosol | 2.4.1.227 | KRH_RS07275 | -
rxn03407_c0: Undecaprenyl-diphospho-N-acetylmuramoyl-(N-acetylglucosamine)-L-alanyl-gamma-D-glutamyl-L-lysyl-D-alanyl-D-alanine:ammonia ligase (ADP-forming) | ATP + NH3 + Undecaprenyl-diphospho-N-acetylmuramoyl-(N-acetylglucosamine)-L-alanyl-gamma-D-glutamyl-L-lysyl-D-alanyl-D-alanine => ADP + Phosphate + H+ + Undecaprenyl-diphospho-N-acetylmuramoyl-(N-acetylglucosamine)-L-alanyl-D-isoglutaminyl-L-lysyl-D-alanyl-D-alanine | cytosol | 6.3.5.- | KRH_RS07100 and KRH_RS05290 | -